Glycolysis / Gluconeogenesis in Homo sapiens
Subsystem of blankName (saracardoso/Metabolic_Models), a genome-scale metabolic model of Homo sapiens. It holds 40 reactions and 81 genes.

1. MAR03905, EC 1.1.1.1, 1.1.1.71
   ethanol + NAD+ → acetaldehyde + H+ + NADH  (cytosol)
   Genes: ADHFE1 or ADH6 or PTGR3 or ADH1A or ADH7 or ADH1B or ADH5 or ADH4 or ADH1C
   Evidence: PMID 10868354, 12491384, 12818203, 14674758, 15289102, 15299346, 15327949, 15682493, 15713978
   Rhea 25291, 25290; KEGG R00754; MetaNetX MNXR95725 Closed in the default model.

2. MAR04283, EC 1.2.1.5
   acetaldehyde + H2O + NADP+ → acetate + 2 H+ + NADPH  (cytosol)
   Genes: ALDH3B1 or ALDH3A1 or ALDH3B2 or ALDH1A3
   Evidence: PMID 16411662, 2060039, 7779080, 8155713, 8605195, 9228057
   Rhea 25299, 25298; KEGG R00711; MetaNetX MNXR95750 Closed in the default model.

3. MAR04097, EC 6.2.1.1
   acetate + ATP + CoA → acetyl-CoA + AMP + PPi  (cytosol)
   Genes: ACSS2
   Evidence: PMID 10843999, 11150295, 2884217, 4737256, 5995
   Rhea 23177, 23176; KEGG R00235; MetaNetX MNXR95413

4. MAR04133, EC 6.2.1.1
   acetate + ATP + H+ → acetyl adenylate + PPi  (cytosol)
   Genes: ACSS2
   Evidence: PMID 10843999, 14086739, 238571, 2901103
   KEGG R00316; MetaNetX MNXR105307

5. MAR04108, EC 6.2.1.1
   acetyl adenylate + CoA → acetyl-CoA + AMP + H+  (cytosol)
   Genes: ACSS2
   Evidence: PMID 10843999, 14086739, 238571, 2901103
   KEGG R00236; MetaNetX MNXR105304

6. MAR03907, EC 1.1.1.2
   ethanol + NADP+ → acetaldehyde + H+ + NADPH  (cytosol)
   Genes: AKR1A1
   KEGG R00746; MetaNetX MNXR95726

7. MAR04137, EC 1.2.4.1, 2.3.1.12, 1.8.1.4, 1.2.1.51
   CoA + NAD+ + pyruvate → acetyl-CoA + CO2 + NADH  (mitochondria)
   Genes: DLD and PDHX and (PDHA1 or PDHA2) and DLAT and PDHB
   Evidence: PMID 11079566, 2643922, 8548923, 2249846
   Rhea 28043, 28042; KEGG R00209; MetaNetX MNXR102425 Closed in the default model.

8. MAR04281, EC 1.1.1.27
   H+ + NADH + pyruvate ⇌ L-lactate + NAD+  (peroxisome)
   Genes: LDHB or LDHA or UEVLD or LDHC or LDHAL6A or LDHAL6B
   Evidence: PMID 12042361, 17045662, 7449128, 9927705
   KEGG R00703; MetaNetX MNXR101040

9. MAR08357, EC 1.2.1.3
   acetaldehyde + H2O + NAD+ → acetate + 2 H+ + NADH  (mitochondria)
   Genes: ALDH3A2 or ALDH2 or ALDH1B1 or ALDH9A1 or ALDH7A1
   Rhea 25295, 25294; KEGG R00710; MetaNetX MNXR106570, MNXR95749 Closed in the default model.

10. MAR04099, EC 6.2.1.1
   acetate + ATP + CoA → acetyl-CoA + AMP + PPi  (mitochondria)
   Genes: ACSS3 or ACSS1
   Evidence: PMID 10843999, 11150295, 2884217, 4737256, 5995
   Rhea 23177, 23176; KEGG R00235; MetaNetX MNXR95413 Closed in the default model.

11. MAR04360, EC 1.2.1.49
   H2O + methylglyoxal + NADP+ → 2 H+ + NADPH + pyruvate  (cytosol)
   Genes: PTGR3
   Evidence: PMID 20958, 4383524, 4391087, 6014, 7107625, 7107626, 7144586, 7763257, 7993370
   KEGG R00205; MetaNetX MNXR95787

12. MAR04388, EC 1.1.1.27
   H+ + NADH + pyruvate → L-lactate + NAD+  (cytosol)
   Genes: LDHB or LDHA or UEVLD or LDHC or LDHAL6A or LDHAL6B
   Evidence: PMID 12042361, 17045662, 7449128, 9927705
   KEGG R00703; MetaNetX MNXR101040 Closed in the default model.

13. MAR04363, EC 4.2.1.11
   2-phospho-D-glycerate ⇌ H2O + PEP  (cytosol)
   Genes: ENO1 or ENO3 or ENO2
   Evidence: PMID 3536714, 7357031
   KEGG R00658; MetaNetX MNXR97932

14. MAR04358, EC 2.7.1.40
   ADP + H+ + PEP → ATP + pyruvate  (cytosol)
   Genes: PKM or TMEM54 or PKLR or HCN3
   Evidence: PMID 1009117, 7154942
   Rhea 18159, 18157; KEGG R00200; MetaNetX MNXR103371 Closed in the default model.

15. MAR04365, EC 5.4.2.11
   2-phospho-D-glycerate ⇌ 3-phospho-D-glycerate  (cytosol)
   Genes: PGAM2 or PGAM1 or BPGM or PGAM4
   Evidence: PMID 2840859, 6322090, 9688259
   KEGG R01518; MetaNetX MNXR102547

16. MAR04368, EC 2.7.2.3
   1,3-bisphospho-D-glycerate + ADP ⇌ 3-phospho-D-glycerate + ATP  (cytosol)
   Genes: CRISP3 or PGK1 or MIA3 or PGK2
   Evidence: PMID 367367, 4203909
   KEGG R01512; MetaNetX MNXR102538

17. MAR04370, EC 3.6.1.7
   1,3-bisphospho-D-glycerate + H2O → 3-phospho-D-glycerate + H+ + Pi  (cytosol)
   Genes: ACYP1 or ACYP2
   KEGG R01515; MetaNetX MNXR95410 Closed in the default model.

18. MAR04371, EC 5.4.2.1, 5.4.2.4
   1,3-bisphospho-D-glycerate → 2,3-bisphospho-D-glycerate + H+  (cytosol)
   Genes: PGAM2 or PGAM1 or BPGM or PGAM4
   KEGG R01662; MetaNetX MNXR107112

19. MAR04372, EC 3.1.3.13
   2,3-bisphospho-D-glycerate + H2O → 3-phospho-D-glycerate + Pi  (cytosol)
   Genes: BPGM
   KEGG R01516; MetaNetX MNXR107035

20. MAR04373, EC 1.2.1.12
   1,3-bisphospho-D-glycerate + H+ + NADH ⇌ GAP + NAD+ + Pi  (cytosol)
   Genes: GAPDHS or GAPDH
   Evidence: PMID 12027953, 14993695, 3370218, 7144574
   KEGG R01061; MetaNetX MNXR100040

21. MAR04375, EC 4.1.2.13
   DHAP + GAP ⇌ fructose-1,6-bisphosphate  (cytosol)
   Genes: ALDOC or ALDOB or ALDOA or LOC112694756
   Evidence: PMID 10641038, 10797566, 12417303, 12676688, 1392515, 2752067
   KEGG R01068; MetaNetX MNXR99459

22. MAR04377, EC 3.1.3.11
   fructose-1,6-bisphosphate + H2O → fructose-6-phosphate + Pi  (cytosol)
   Genes: FBP2 or FBP1
   Evidence: PMID 15295071, 214743, 3032541
   KEGG R00762; MetaNetX MNXR106670, MNXR99465 Closed in the default model.

23. MAR04379, EC 2.7.1.11
   ATP + fructose-6-phosphate → ADP + fructose-1,6-bisphosphate + H+  (cytosol)
   Genes: PFKP or PFKL or PFKM
   Evidence: PMID 12049998, 5667967
   KEGG R00756; MetaNetX MNXR102507, MNXR106666 Closed in the default model.

24. MAR04301, EC 2.7.1.11
   fructose-6-phosphate + UTP → fructose-1,6-bisphosphate + H+ + UDP  (cytosol)
   Genes: PFKP or PFKL or PFKM or CFAP410
   Evidence: PMID 11945275, 4276999
   KEGG R00769; MetaNetX MNXR105312, MNXR106676 Closed in the default model.

25. MAR04381, EC 5.3.1.9
   fructose-6-phosphate ⇌ glucose-6-phosphate  (cytosol)
   Genes: GPI
   Evidence: PMID 2272676, 2843500
   KEGG R00771; MetaNetX MNXR102535, MNXR106678

26. MAR04396, EC 5.4.2.2, 5.4.2.5, 5.4.2.6, 5.2.2.2
   glucose-1-phosphate ⇌ glucose-6-phosphate  (cytosol)
   Genes: PGM1 or PGM5 or PGM2
   Evidence: PMID 600270
   KEGG R08639; MetaNetX MNXR102528, MNXR102548

27. MAR07748, EC 5.3.1.9
   beta-D-glucose-6-phosphate ⇌ glucose-6-phosphate  (cytosol)
   Genes: GPI
   KEGG R02739; MetaNetX MNXR99911

28. MAR07749, EC 5.3.1.9
   beta-D-glucose-6-phosphate ⇌ fructose-6-phosphate  (cytosol)
   Genes: GPI
   KEGG R03321; MetaNetX MNXR99910

29. MAR04391, EC 5.3.1.1
   DHAP ⇌ GAP  (cytosol)
   Genes: TPI1
   Evidence: PMID 1168838, 15262334, 15522269, 1959537, 2339591
   KEGG R01015; MetaNetX MNXR104918

30. MAR04521, EC 3.1.3.9
   glucose-6-phosphate + H2O → glucose + Pi  (endoplasmic reticulum)
   Genes: G6PC1 or G6PC3 or G6PC2
   Evidence: PMID 12101013, 12485600, 1662952, 6291517, 6321405, 6935637
   KEGG R00303; MetaNetX MNXR99912 Closed in the default model.

31. MAR06410, EC 1.2.4.1
   H+ + lipoamide + pyruvate → CO2 + S-acetyldihydrolipoamide  (mitochondria)
   Genes: (PDHA1 and PDHB) or (PDHA2 and PDHB)
   Evidence: PMID 18032470, 2323578, 2748588
   KEGG R01699; MetaNetX MNXR102427, MNXR107129 Closed in the default model.

32. MAR06412, EC 2.3.1.12
   CoA + S-acetyldihydrolipoamide → acetyl-CoA + dihydrolipoamide  (mitochondria)
   Genes: (DLD and PDHA1 and DLAT and PDHB) or (DLD and DLAT and PDHA2 and PDHB)
   Evidence: PMID 12108679, 14741190
   KEGG R02569; MetaNetX MNXR102430, MNXR107584 Closed in the default model.

33. MAR07745, EC 5.1.3.3
   beta-D-glucose ⇌ glucose  (cytosol)
   Genes: GALM
   KEGG R01602; MetaNetX MNXR107082

34. MAR04394, EC 2.7.1.1, 2.7.1.2, 2.7.1.147
   ATP + glucose → ADP + glucose-6-phosphate + H+  (cytosol)
   Genes: GCK or HKDC1 or HK1 or ADPGK or HK2 or HK3
   Evidence: PMID 16906315, 7061426, 7150652, 8717435
   KEGG R00299; MetaNetX MNXR100612

35. MAR07746, EC 2.7.1.1, 2.7.1.2
   ATP + beta-D-glucose → ADP + beta-D-glucose-6-phosphate + H+  (cytosol)
   Genes: GCK or HKDC1 or HK1 or HK2 or HK3
   KEGG R01600; MetaNetX MNXR107081 Closed in the default model.

36. MAR07747, EC 2.7.1.147
   ADP + beta-D-glucose → AMP + beta-D-glucose-6-phosphate + H+  (cytosol)
   Genes: ADPGK
   KEGG R09086; MetaNetX MNXR112530

37. MAR08360, EC 1.11.1.6
   ethanol + H2O2 → acetaldehyde + 2 H2O  (peroxisome)
   Genes: CAT
   MetaNetX MNXR96461

38. MAR08757
   ethanol + H+ + NADPH + O2 → acetaldehyde + 2 H2O + NADP+  (cytosol)
   Genes: CYP2E1
   MetaNetX MNXR97980 Closed in the default model.

39. Glycerol-3-Phosphate Dehydrogenase (FAD), Mitochondrial (MAR01169), EC 1.1.99.5
   FAD [mitochondria] + sn-glycerol-3-phosphate [cytosol] → DHAP [cytosol] + FADH2 [mitochondria]
   Genes: GPD2
   Evidence: PMID 11385633, 8549872
   MetaNetX MNXR99878

40. MAR04355, EC 4.1.2.13
   DHAP + erythrose-4-phosphate → sedoheptulose-1,7-bisphosphate  (cytosol)
   Genes: ALDOC or ALDOB or ALDOA or LOC112694756
   Evidence: PMID 10214945, 2198022, 4052378, 4084320, 6952783
   KEGG R01829; MetaNetX MNXR105337, MNXR99461